One subsystem of SRR9275493.asm1 (Gibbons-Lab/2021_microbiome_course_data), a genome-scale metabolic model of an organism or community that the file does not name: 40 reactions and 24 genes.
The model file names no subsystems; reactions are grouped by the subsystem or pathway that their identifiers have in BiGG, VMH, KEGG or MetaCyc, so a group may be only a fragment of its pathway.

1. 2-Acetolactate methylmutase
   (S)-2-Acetolactate → 2-Oxo-3-hydroxyisovalerate  (cytosol)
   Genes: k141_173_9

2. (R)-2,3-Dihydroxy-3-methylbutanoate:NADP+ oxidoreductase
   (R)-2,3-Dihydroxy-3-methylbutanoate + NADP+ ⇌ 2-Oxo-3-hydroxyisovalerate + H+ + NADPH  (cytosol)
   Genes: k141_173_9

3. 2 methylbutanal dehydrogenase acid forming
   2 methylbutyraldehyde + H2O + NAD+ ⇌ 2 methyl butanoic acid + 2 H+ + NADH  (cytosol)

4. Acetolactate synthase, EC 2.2.1.6
   (S)-2-Acetolactate + Thiamine diphosphate ⇌ Hydroxy ethyl Thiamin diphosphate + Pyruvate  (cytosol)
   Genes: k141_162_129

5. O3-Acetyl-L-serine acetate-lyase (adding hydrogen sulfide)
   O-Acetyl-L-serine + Reduced thioredoxin + Thiosulfate → Acetate + L-Cysteine + Sulfite + Oxidized thioredoxin + H+  (cytosol)
   Genes: k141_187_163

6. Aspartate transaminase
   2-Oxoglutarate + L-Cysteine → L-Glutamate + Mercaptopyruvate  (cytosol)
   Genes: k141_58_48

7. Aminopeptidase
   Ala L glu L + H2O ⇌ L-Alanine + L-Glutamate  (cytosol)
   Genes: k141_248_17

8. L-alanine dehydrogenase, EC 1.4.1.1
   L-Alanine + H2O + NAD+ → H+ + NADH + Ammonium + Pyruvate  (cytosol)
   Genes: k141_177_113

9. Aminopeptidase
   Ala L asp L + H2O ⇌ L-Alanine + L-Aspartate  (cytosol)
   Genes: k141_248_17

10. Aminopeptidase
   H2O + H+ + Met L ala L C8H16N2O3S ⇌ L-Alanine + L-Methionine  (cytosol)
   Genes: k141_248_17

11. Aminopeptidase
   Gly asp L + H2O ⇌ L-Aspartate + Glycine  (cytosol)
   Genes: k141_248_17

12. Argininosuccinate synthase, reversible
   L-Aspartate + ATP + L-Citrulline → AMP + N(omega)-(L-Arginino)succinate + Diphosphate + H+  (cytosol)
   Genes: k141_187_65

13. Aminopeptidase
   Gly asn L + H2O ⇌ L-Asparagine + Glycine  (cytosol)
   Genes: k141_248_17

14. Aminopeptidase
   Gly glu L + H2O ⇌ L-Glutamate + Glycine  (cytosol)
   Genes: k141_248_17

15. Ornithine transacetylase, EC 2.3.1.35
   N2-Acetyl-L-ornithine + L-Glutamate ⇌ N-Acetyl-L-glutamate + Ornithine  (cytosol)
   Genes: k141_187_70

16. Ornithine carbamoyltransferase
   Carbamoyl phosphate + Ornithine ⇌ L-Citrulline + H+ + Phosphate  (cytosol)
   Genes: k141_187_67

17. Aminopeptidase
   Gly pro L C7H12N2O3 + H2O → Glycine + H+ + L-Proline  (cytosol)
   Genes: k141_248_17

18. Aminopeptidase
   H2O + Proline-histidine-glutamine tripeptide → L-Glutamate + L-Histidine + L-Proline  (cytosol)
   Genes: k141_248_17

19. Aminopeptidase
   H2O + Serine-glutamine-glycine tripeptide → L-Glutamate + Glycine + L-Serine  (cytosol)
   Genes: k141_248_17

20. Carbamoyl-phosphate synthase (glutamine-hydrolysing)
   2 ATP + L-Glutamine + H2O + Bicarbonate → 2 ADP + Carbamoyl phosphate + L-Glutamate + 2 H+ + Phosphate  (cytosol)
   Genes: k141_75_35 and k141_75_36

21. Chorismate synthase
   5-O-(1-Carboxyvinyl)-3-phosphoshikimate → Chorismate + Phosphate  (cytosol)
   Genes: k141_177_92

22. Cystathionine gamma-lyase
   O-Acetyl-L-serine + L-Homocysteine → Acetate + L-Cystathionine + H+  (cytosol)
   Genes: k141_187_162

23. 3-dehydroquinate synthase
   2-Dehydro-3-deoxy-D-arabino-heptonate 7-phosphate → 3-Dehydroquinate + Phosphate  (cytosol)
   Genes: k141_177_93

24. Homoserine kinase
   ATP + L-Homoserine → ADP + O-Phospho-L-homoserine + H+  (cytosol)
   Genes: k141_58_34

25. 3-isopropylmalate dehydrogenase
   3-Carboxy-2-hydroxy-4-methylpentanoate + NAD+ → (2S)-2-isopropyl-3-oxosuccinate + H+ + NADH  (cytosol)
   Genes: k141_226_50

26. (2S)-2-isopropyl-3-oxosuccinate decarboxylation (spontaneous)
   (2S)-2-isopropyl-3-oxosuccinate + H+ → 4-Methyl-2-oxopentanoate + CO2  (cytosol)

27. L-Histidinol NAD oxidoreductase
   L-Histidinol + NAD+ → H+ + L-Histidinal + NADH  (cytosol)
   Genes: k141_145_4

28. L-Histidinal NAD oxidoreductase
   H2O + L-Histidinal + NAD+ → 2 H+ + L-Histidine + NADH  (cytosol)
   Genes: k141_145_4

29. 5-methyltetrahydropteroyltriglutamate methyltransferase
   S-Adenosyl-L-homocysteine + H+ + 5 Methyltetrahydropteroyltri L glutamate C25H36N8O12 ⇌ S-Adenosyl-L-methionine + Tetrahydropteroyltri L glutamate C24H34N8O12  (cytosol)
   Genes: k141_91_5

30. Pyridoxal-5-phosphate synthase
   Glyceraldehyde 3-phosphate + L-Glutamine + Alpha-D-Ribose 5-phosphate → L-Glutamate + 3 H2O + H+ + Phosphate + Pyridoxal 5'-phosphate  (cytosol)
   Genes: k141_187_151 and k141_187_152

31. Pyridoxal-5-phosphate synthase
   Glyceraldehyde 3-phosphate + L-Glutamine + D-Ribulose 5-phosphate → L-Glutamate + 3 H2O + H+ + Phosphate + Pyridoxal 5'-phosphate  (cytosol)
   Genes: k141_187_151 and k141_187_152

32. Phosphoribosyl-ATP pyrophosphatase
   H2O + 1-(5-Phosphoribosyl)-ATP → Diphosphate + 1-(5-Phosphoribosyl)-AMP + H+  (cytosol)
   Genes: k141_34_16

33. 2 oxobutanoyl coa phosphotransacetylation
   2-Methylbutanoyl-CoA + Phosphate → 2 methylbutanoyl p + CoA  (cytosol)
   Genes: k141_156_26

34. 2 methylbutanoyl p acyl kinase
   2 methylbutanoyl p + ADP → 2 methyl butanoic acid + ATP  (cytosol)
   Genes: k141_156_25

35. Isovaleryl coa phosphotransacetylation
   Isovaleryl-CoA + Phosphate → CoA + Isovaleryl phosphate  (cytosol)
   Genes: k141_156_26

36. Isovaleryl p acyl kinase
   ADP + Isovaleryl phosphate → 3 methylbutanoic acid + ATP  (cytosol)
   Genes: k141_156_25

37. Isobutyryl phosphotransacetylase
   Isobutyryl-CoA + Phosphate → CoA + Isobutyryl phosphate  (cytosol)
   Genes: k141_156_26

38. Isobutyryl p acyl kinase
   ADP + Isobutyryl phosphate → 2 methylpropanoic acid + ATP  (cytosol)
   Genes: k141_156_25

39. 2 methylpropanoic acid transport H symport
   2 methylpropanoic acid [cytosol] + H+ [cytosol] ⇌ 2 methylpropanoic acid [extracellular space] + H+ [extracellular space]

40. Phospho-threonine phosphatase
   H2O + L-Threonine O-3-phosphate ⇌ Phosphate + L-Threonine  (cytosol)
   Genes: k141_208_15

Genes: k141_173_9, k141_156_25, k141_162_129, k141_187_163, k141_177_113, k141_248_17, k141_187_65, k141_58_48, k141_75_35, k141_75_36, k141_177_92, k141_187_162, k141_177_93, k141_58_34, k141_226_50, k141_145_4, k141_91_5, k141_187_67, k141_187_70, k141_187_151, k141_187_152, k141_34_16, k141_156_26, k141_208_15

Subsystem: Amino Acid Metabolism